Glyoxylate and dicarboxylate metabolism in Saccharomyces cerevisiae S288C
Subsystem of The Consensus Genome-Scale Metabolic Model of Yeast (hongzhonglu/digital_cell_course), a genome-scale metabolic model of Saccharomyces cerevisiae S288C. It holds 8 reactions and 4 genes.

- 2 hydrogen peroxide => 2 H2O + oxygen in the cytoplasm. catalase (EC 1.11.1.6), encoded by CTT1 [YGR088W]. PMID 3536508. KEGG R00009; MetaNetX MNXR96455. KEGG ID curated (PR #220)
- 2 hydrogen peroxide => 2 H2O + oxygen in the peroxisome. catalase (EC 1.11.1.6), encoded by CTA1 [YDR256C]. PMID 9931255. KEGG R00009; MetaNetX MNXR96455.
- ATP + CoA + Oxalate <=> AMP + diphosphate + Oxalyl-CoA in the peroxisome. oxalate:CoA ligase (AMP-forming) (EC 6.-.-.-), encoded by PCS60 [YBR222C]. KEGG R01558; MetaNetX MNXR102232. added after new annotation (PR #142)
- H2O + 2-phosphoglycolate => phosphate + glycolate in the cytoplasm. 2-phosphoglycolate phosphohydrolase (EC 3.1.3.18), no gene assigned. KEGG R01334; MetaNetX MNXR102543. added after the Biolog update (PR #149); rhea:14369;2-phosphoglycolate_P Source
- NAD + glycolate <=> glyoxylate + H+ + NADH in the cytoplasm. Glycolate:NAD+ oxidoreductase (EC 1.1.1.26), encoded by GOR1 [YNL274C]. KEGG R00717; MetaNetX MNXR100331. added after new annotation (PR #142)
- 3-oxalomalate(3-) <=> glyoxylate + oxaloacetate in the cytoplasm. 3-oxalomalate glyoxylate-lyase (oxaloacetate-forming) (EC 4.1.3.13), no gene assigned. KEGG R00477; MetaNetX MNXR106549. added after the Biolog update (PR #149); rhea:22032;3-oxalomalate(3-)_C Source
- CoA + H+ + 2-hydroxyglutarate <=> glyoxylate + H2O + propionyl-CoA in the cytoplasm. seed:rxn00681, no gene assigned. MetaNetX MNXR134240. metabolites observed in metabolomics data (PR #156) | model.S(400,3932) curated (PR #222) | model.S(601,3932) curated (PR #222) | model.S(610,3932) curated (PR #222)
- glyoxylate + H2O + propionyl-CoA => CoA + H+ + (2R,3S)-3-methylmalate in the cytoplasm. malate/beta-methylmalate synthase (EC 2.3.3.-), no gene assigned. MetaNetX MNXR121603. metabolites observed in metabolomics data (PR #156)